Path2Models BMID000000140762: Glycerolipid metabolism
Organism: Chlorobium phaeobacteroides (strain DSM 266)
5 reactions and 9 genes.
The model assigns no subsystems; reactions are grouped by the KEGG pathway of their KEGG reaction, so a group may be only a fragment of its pathway. Arrows are two-way because the pipeline did not curate directions.

- a 1,2-diacylglycerol-3-phosphate + CoA ⇌ 1-acyl-sn-glycerol 3-phosphate + acyl-CoA in the intracellular. acyl-CoA:1-acyl-sn-glycerol-3-phosphate 2-O-acyltransferase (EC 2.3.1.51), encoded by Cpha266_1033 or Cpha266_2547 or MetaCyc_GHX4_2595_MONOMER.
- CoA + 1-acyl-sn-glycerol 3-phosphate ⇌ acyl-CoA + sn-glycerol 3-phosphate(2-) in the intracellular. acyl-CoA:sn-glycerol-3-phosphate 1-O-acyltransferase (EC 2.3.1.15), encoded by Cpha266_2489 or Cpha266_2581 or MetaCyc_GHX4_2532_MONOMER.
- H(+) + sn-glycerol 3-phosphate(2-) + ADP ⇌ ATP + alditol in the intracellular. ATP:glycerol 3-phosphotransferase (EC 2.7.1.30), encoded by Cpha266_2590 or MetaCyc_GHX4_2638_MONOMER.
- H2O + sn-glycerol 3-phosphate(2-) ⇌ alditol + phosphate in the intracellular. sn-glycerol-3-phosphate phosphohydrolase (EC 3.1.3.21), encoded by Cpha266_2590.
- H(+) + a 1,2-diacylglycerol-3-phosphate + ADP ⇌ ATP + 1,2-diacyl-sn-glycerol in the intracellular. ATP:1,2-diacylglycerol 3-phosphotransferase (EC 2.7.1.107), encoded by MetaCyc_GHX4_2079_MONOMER.